# Cardiolipin Biosynthesis CL(a-13:0/19:0/a-21:0/a-25:0) (SMP0327904)

Organism: Mus musculus
Category: Metabolite Pathway / Metabolic

## Description
Cardiolipin (CL) is an important component of the inner mitochondrial membrane where it constitutes about 20% of the total lipid composition. It is essential for the optimal function of numerous enzymes that are involved in mitochondrial energy metabolism (Wikipedia). Cardiolipin biosynthesis occurs mainly in the mitochondria, but there also exists an alternative synthesis route for CDP-diacylglycerol that takes place in the endoplasmic reticulum. This second route may supplement this pathway. All membrane-localized enzymes are coloured dark green in the image. First, dihydroxyacetone phosphate (or glycerone phosphate) from glycolysis is used by the cytosolic enzyme glycerol-3-phosphate dehydrogenase [NAD(+)] to synthesize sn-glycerol 3-phosphate. Second, the mitochondrial outer membrane enzyme glycerol-3-phosphate acyltransferase esterifies an acyl-group to the sn-1 position of sn-glycerol 3-phosphate to form 1-acyl-sn-glycerol 3-phosphate (lysophosphatidic acid or LPA). Third, the enzyme 1-acyl-sn-glycerol-3-phosphate acyltransferase converts LPA into phosphatidic acid (PA or 1,2-diacyl-sn-glycerol 3-phosphate) by esterifying an acyl-group to the sn-2 position of the glycerol backbone. PA is then transferred to the inner mitochondrial membrane to continue cardiolipin synthesis. Fourth, magnesium-dependent phosphatidate cytidylyltransferase catalyzes the conversion of PA into CDP-diacylglycerol. Fifth, CDP-diacylglycerol--glycerol-3-phosphate 3-phosphatidyltransferase synthesizes phosphatidylglycerophosphate (PGP). Sixth, phosphatidylglycerophosphatase and protein-tyrosine phosphatase dephosphorylates PGP to form phosphatidylglycerol (PG). Last, cardiolipin synthase catalyzes the synthesis of cardiolipin by transferring a phosphatidyl group from a second CDP-diacylglycerol to PG. It requires a divalent metal cation cofactor.

## References
PMID 3027100, PMID 3755721, PMID 3015943, PMID 1721057, PMID 16682971, PMID 16141072